AGORA2 Enterococcus faecium 1231410: Glyoxylate and dicarboxylate metabolism
Organism: Enterococcus faecium 1231410
6 reactions and 8 genes.

reaction | equation | compartment | EC | gene rule | PMID
FORAHL: Formamide hydro-lyase | Formamide ⇌ hydrogen cyanide + H2O | cytosol | - | EFTG_RS17610 | -
GCALDL: Glycoaldehyde:CO2 ligase | CO2 + glycolaldehyde → H+ + 3-hydroxypyruvate | cytosol | 4.1.1.40 | EFTG_RS19915 or WP_002296337.1 | -
LCARS: lacaldehyde reductase (S-propane-1,2-diol forming) | H+ + (S)-lactaldehyde + NADH ⇌ (S)-propane-1,2-diol + NAD+ | cytosol | 1.1.1.77 | (EFTG_RS14030 or WP_002288246.1) or (WP_002288246.1 or EFTG_RS14030) | -
PGLYCP: Phosphoglycolate Phosphatase | 2-phosphonatoglycolate(3-) + H2O → glycolate + phosphate | cytosol | 3.1.3.18 | E6A31_RS07365 [WP_002295196.1] | -
TRSAR: tartronate semialdehyde reductase irreversible | 2-Hydroxy-3-oxopropanoate + H+ + NADH → D-glycerate + NAD+ | cytosol | - | (EFTG_RS17175 or E6A31_RS04250 [WP_002287606.1]) or (E6A31_RS04250 [WP_002287606.1] or EFTG_RS17175) | -
TRSARry: tartronate semialdehyde reductase, NADP | 2-Hydroxy-3-oxopropanoate + H+ + NADPH ⇌ D-glycerate + NADP+ | cytosol | 1.1.1.60 | (EFTG_RS17175 or E6A31_RS04250 [WP_002287606.1]) or (E6A31_RS04250 [WP_002287606.1] or EFTG_RS17175) | -

Genes: EFTG_RS17610, EFTG_RS19915, WP_002296337.1, EFTG_RS14030, WP_002288246.1, E6A31_RS07365, EFTG_RS17175, E6A31_RS04250